Biotin metabolism - Chlamydia trachomatis F/SW5
KEGG pathway cfw00780
Organism: Chlamydia trachomatis F/SW5 (Prokaryotes > Bacteria > Chlamydiota > Chlamydia)
Genes are placed on KEGG's reference pathway by orthology. The organism may not use every step.
Class: Metabolism > Metabolism of cofactors and vitamins

Biotin (vitamin H or vitamin B7) is the essential cofactor of biotin-dependent carboxylases, such as pyruvate carboxylase and acetyl-CoA carboxylase. Mammals cannot synthesize biotin, while in bacteria, fungi, and plants it is synthesized from pimelate thioester through different pathways. In E. coli and many organisms, pimelate thioester is derived from malonyl-ACP. The pathway starts with the methylation to malonyl-ACP methyl ester, followed by the fatty acid chain elongation cycle to form pimeloyl-ACP methyl ester, which is then demethylated to form pimeloyl-ACP. Pimeloyl-ACP is converted to biotin through the final four steps in the biotin bicyclic ring assembly, which are conserved among biotin-producing organisms. In B. subtilis, biotin is derived from pimeloyl-ACP formed by oxidative cleavage of long-chain acyl-ACPs. Some bacteria synthesize biotin from pimeloyl-CoA derived from pimelate. Biotin is covalently attached to biotin-dependent carboxylase by biotin protein ligase, also known as holocarboxylase synthase in mammals, to form an active holocarboxylase. After degradation of the biotinylated carboxylase into biocytin, it is further degraded by biotinidase to release free biotin, which is recycled in holocarboxylase synthesis. Biotin is catabolized by beta-oxidation of the valeric acid side chain or oxidation of sulfur in the heterocyclic ring.

## Pimeloyl-ACP biosynthesis, BioC-BioH pathway, malonyl-ACP => pimeloyl-ACP (module M00572, partly present)
(1) Malonyl-[acyl-carrier protein] => Malonyl-[acp] methyl ester. Reaction R09543. No gene is listed for this step.
(2) Malonyl-[acp] methyl ester => 3-Ketoglutaryl-[acp] methyl ester. Malonyl-[acp] methyl ester + Malonyl-[acyl-carrier protein] <=> 3-Ketoglutaryl-[acp] methyl ester + CO2 + Acyl-carrier protein (R10115, EC 2.3.1.179). Catalysed by 3-oxoacyl-[acyl-carrier-protein] synthase II: fabF (FSW5_7821).
(3) 3-Ketoglutaryl-[acp] methyl ester => 3-Hydroxyglutaryl-[acp] methyl ester. 3-Ketoglutaryl-[acp] methyl ester + NADPH + H+ <=> 3-Hydroxyglutaryl-[acp] methyl ester + NADP+ (R10116, EC 1.1.1.100). Catalysed by 3-oxoacyl-[acyl-carrier protein] reductase: fabG (FSW5_2391).
(4) 3-Hydroxyglutaryl-[acp] methyl ester => Enoylglutaryl-[acp] methyl ester. 3-Hydroxyglutaryl-[acp] methyl ester <=> Enoylglutaryl-[acp] methyl ester + H2O (R10117, EC 4.2.1.59). Catalysed by 3-hydroxyacyl-[acyl-carrier-protein] dehydratase: fabZ (FSW5_5421).
(5) Enoylglutaryl-[acp] methyl ester => Glutaryl-[acp] methyl ester. Enoylglutaryl-[acp] methyl ester + NADPH + H+ <=> Glutaryl-[acp] methyl ester + NADP+ (R10118, EC 1.3.1.10). Catalysed by enoyl-[acyl-carrier protein] reductase I: fabI (FSW5_1051).
(6) Glutaryl-[acp] methyl ester => 3-Ketopimeloyl-[acp] methyl ester. Glutaryl-[acp] methyl ester + Malonyl-[acyl-carrier protein] <=> 3-Ketopimeloyl-[acp] methyl ester + CO2 + Acyl-carrier protein (R10119, EC 2.3.1.179). Catalysed by 3-oxoacyl-[acyl-carrier-protein] synthase II: fabF.
(7) 3-Ketopimeloyl-[acp] methyl ester => 3-Hydroxypimeloyl-[acp] methyl ester. 3-Ketopimeloyl-[acp] methyl ester + NADPH + H+ <=> 3-Hydroxypimeloyl-[acp] methyl ester + NADP+ (R10120, EC 1.1.1.100). Catalysed by 3-oxoacyl-[acyl-carrier protein] reductase: fabG.
(8) 3-Hydroxypimeloyl-[acp] methyl ester => Enoylpimeloyl-[acp] methyl ester. 3-Hydroxypimeloyl-[acp] methyl ester <=> Enoylpimeloyl-[acp] methyl ester + H2O (R10121, EC 4.2.1.59). Catalysed by 3-hydroxyacyl-[acyl-carrier-protein] dehydratase: fabZ.
(9) Enoylpimeloyl-[acp] methyl ester => Pimeloyl-[acyl-carrier protein] methyl ester. Enoylpimeloyl-[acp] methyl ester + NADPH + H+ <=> Pimeloyl-[acyl-carrier protein] methyl ester + NADP+ (R10122, EC 1.3.1.10). Catalysed by enoyl-[acyl-carrier protein] reductase I: fabI.
(10) Pimeloyl-[acyl-carrier protein] methyl ester => Pimeloyl-[acyl-carrier protein]. Reaction R09725. No gene is listed for this step.

## Further reactions
- Pimeloyl-[acyl-carrier protein] => 8-Amino-7-oxononanoate. Pimeloyl-[acyl-carrier protein] + L-Alanine <=> 8-Amino-7-oxononanoate + Acyl-carrier protein + CO2 (R10124, EC 2.3.1.47). Catalysed by 8-amino-7-oxononanoate synthase: bioF (FSW5_7891).
- Pimeloyl-CoA => 8-Amino-7-oxononanoate. Pimeloyl-CoA + L-Alanine <=> 8-Amino-7-oxononanoate + CoA + CO2 (R03210, EC 2.3.1.47). Catalysed by 8-amino-7-oxononanoate synthase: bioF.
- Biotin => Biotinyl-5'-AMP. ATP + Biotin <=> Diphosphate + Biotinyl-5'-AMP (R01074, EC 6.3.4.15). Catalysed by BirA family transcriptional regulator, biotin operon repressor / biotin---[acetyl-CoA-carboxylase] ligase: birA (FSW5_7371).
- Biotinyl-5'-AMP => Holo-[carboxylase]. Biotinyl-5'-AMP + Apo-[carboxylase] <=> AMP + Holo-[carboxylase] (R05145, EC 6.3.4.15). Catalysed by BirA family transcriptional regulator, biotin operon repressor / biotin---[acetyl-CoA-carboxylase] ligase: birA.

## Compounds on the reference map, across all species
L-Lysine; Urea; Biotin; 7,8-Diaminononanoate; Pimeloyl-CoA; 8-Amino-7-oxononanoate; Malonyl-[acyl-carrier protein]; Biotinyl-CoA; Dethiobiotin; Pimelate; Biocytin; Biotinyl-5'-AMP; Holo-[carboxylase]; Malonyl-[acp] methyl ester; Pimeloyl-[acyl-carrier protein]; Pimeloyl-[acyl-carrier protein] methyl ester; 3-Ketoglutaryl-[acp] methyl ester; 3-Hydroxyglutaryl-[acp] methyl ester; Enoylglutaryl-[acp] methyl ester; Glutaryl-[acp] methyl ester; 3-Ketopimeloyl-[acp] methyl ester; 3-Hydroxypimeloyl-[acp] methyl ester; Enoylpimeloyl-[acp] methyl ester; Bisnorbiotin; Tetranorbiotin; Biotin sulfoxide; Biotin sulfone; Long-chain acyl-[acyl-carrier protein]; 8-Amino-7-(carboxyamino)nonanoate

## Related pathways
- Fatty acid biosynthesis; Lysine degradation
